One subsystem of EMBL GEMs Clostridium polysaccharolyticum DSM 1801, a genome-scale metabolic model of Clostridium polysaccharolyticum DSM 1801: 12 reactions and 11 genes.
The model file names no subsystems; reactions are grouped by the subsystem or pathway that their identifiers have in BiGG, VMH, KEGG or MetaCyc, so a group may be only a fragment of its pathway.

1. Aspartate kinase, EC 2.7.2.4
   L-Aspartate + ATP <=> 4-Phospho-L-aspartate + ADP  (cytosol)
   Genes: WP_092478791.1

2. L-allo-threonine dehydrogenase, EC 1.1.1.381
   L-Allo-threonine + NADP+ <=> L-2-Amino-3-oxobutanoate + H+ + NADPH  (cytosol)
   Genes: WP_092477461.1 or WP_092478886.1

3. Homoserine dehydrogenase (NADPH), EC 1.1.1.3
   L-Homoserine + NADP+ <=> L-Aspartate 4-semialdehyde + H+ + NADPH  (cytosol)
   Genes: WP_092478792.1

4. Dihydrodipicolinate synthase
   L-Aspartate 4-semialdehyde + Pyruvate => 2,3-Dihydrodipicolinate + H+ + 2 H2O  (cytosol)
   Genes: WP_092476341.1

5. Dihydrodipicolinate reductase (NADPH), EC 1.3.1.26
   2,3-Dihydrodipicolinate + H+ + NADPH => NADP+ + 2,3,4,5-Tetrahydrodipicolinate  (cytosol)
   Genes: WP_092476344.1

6. Tetrahydrodipicolinate succinylase, EC 2.3.1.117
   H2O + Succinyl-CoA + 2,3,4,5-Tetrahydrodipicolinate => CoA + N-Succinyl-2-L-amino-6-oxoheptanedioate  (cytosol)

7. Succinyldiaminopimelate transaminase, EC 2.6.1.17
   2-Oxoglutarate + N-Succinyl-LL-2,6-diaminoheptanedioate <=> L-Glutamate + N-Succinyl-2-L-amino-6-oxoheptanedioate  (cytosol)
   Genes: WP_092479268.1

8. Succinyl-diaminopimelate desuccinylase, EC 3.5.1.18
   H2O + N-Succinyl-LL-2,6-diaminoheptanedioate => LL-2,6-Diaminoheptanedioate + Succinate  (cytosol)

9. Diaminopimelate epimerase, EC 5.1.1.7
   LL-2,6-Diaminoheptanedioate <=> Meso-2,6-Diaminoheptanedioate  (cytosol)
   Genes: WP_092474710.1

10. Diaminopimelate decarboxylase, EC 4.1.1.20
   Meso-2,6-Diaminoheptanedioate + H+ => CO2 + L-Lysine  (cytosol)
   Genes: WP_092477878.1

11. Lysine decarboxylase, EC 4.1.1.18
   H+ + L-Lysine => 1,5-Diaminopentane + CO2  (cytosol)
   Genes: WP_092477982.1

12. Threonine synthase, EC 4.2.3.1
   H2O + O-Phospho-L-homoserine => Phosphate + L-Threonine  (cytosol)
   Genes: WP_092476393.1

Subsystem: Threonine and Lysine Metabolism